Organism: Homo sapiens
Category: Metabolite Pathway / Metabolic

## Description
A triglyceride (TG, triacylglycerol, TAG, or triacylglyceride) is an ester derived from glycerol and three fatty acids. Triglycerides are the main constituents of body fat in humans and other animals, as well as vegetable fat. They are also present in the blood to enable the bidirectional transference of adipose fat and blood glucose from the liver, and are a major component of human skin oils. (Wikipedia) De novo biosynthesis of triglycerides is also known as the phosphatidic acid pathway, and it is mainly associated with the liver and adipose tissue. All membrane-localized enzymes are coloured dark green in the image. First, dihydroxyacetone phosphate (or glycerone phosphate) from glycolysis is used by the cytosolic enzyme glycerol-3-phosphate dehydrogenase [NAD(+)] to synthesize sn-glycerol 3-phosphate. Second, the mitochondrial outer membrane enzyme glycerol-3-phosphate acyltransferase esterifies an acyl-group to the sn-1 position of sn-glycerol 3-phosphate to form 1-acyl-sn-glycerol 3-phosphate (lysophosphatidic acid or LPA). The next three steps are localized to the endoplasmic reticulum membrane. The enzyme 1-acyl-sn-glycerol-3-phosphate acyltransferase converts LPA into phosphatidic acid (1,2-diacyl-sn-glycerol 3-phosphate) by esterifying an acyl-group to the sn-2 position of the glycerol backbone. Next, magnesium-dependent phosphatidate phosphatase catalyzes the conversion of phosphatidic acid into diacylglycerol. Last, the enzyme diacylglycerol O-acyltransferase synthesizes triacylglycerol from diacylglycerol and a fatty acyl-CoA.

## Proteins
Glycerol-3-phosphate acyltransferase 1, mitochondrial (GPAM, Q9HCL2); Glycerol-3-phosphate dehydrogenase [NAD(+)], cytoplasmic (GPD1, P21695); 1-acyl-sn-glycerol-3-phosphate acyltransferase alpha (AGPAT1, Q99943); Diacylglycerol O-acyltransferase 1 (DGAT1, O75907); Phosphatidate phosphatase LPIN1 (LPIN1, Q14693)

## Metabolites
Coenzyme A; DG(18:1(9Z)/18:1(11Z)/0:0); Dihydroxyacetone phosphate; Eicosadienoyl-CoA; Glycerol 3-phosphate; Hydrogen Ion; LPA(18:1(9Z)/0:0); NAD; NADH; Oleoyl-CoA; PA(18:1(9Z)/18:1(11Z)); Phosphate; TG(18:1(9Z)/18:1(11Z)/20:2(11Z,14Z)); Water; cis-Vaccenoyl-CoA

## Reactions and transport
1. NADH + Dihydroxyacetone phosphate + Hydrogen Ion => NAD + Glycerol 3-phosphate; catalyst: Glycerol-3-phosphate dehydrogenase [NAD(+)], cytoplasmic (GPD1)
2. Oleoyl-CoA + Glycerol 3-phosphate => Coenzyme A + LPA(18:1(9Z)/0:0); catalyst: Glycerol-3-phosphate acyltransferase 1, mitochondrial (GPAM)
3. LPA(18:1(9Z)/0:0) + cis-Vaccenoyl-CoA => Coenzyme A + PA(18:1(9Z)/18:1(11Z)); catalyst: 1-acyl-sn-glycerol-3-phosphate acyltransferase alpha (AGPAT1)
4. Water + PA(18:1(9Z)/18:1(11Z)) => DG(18:1(9Z)/18:1(11Z)/0:0) + Phosphate; catalyst: Phosphatidate phosphatase LPIN1 (LPIN1)
5. DG(18:1(9Z)/18:1(11Z)/0:0) + Eicosadienoyl-CoA => Coenzyme A + TG(18:1(9Z)/18:1(11Z)/20:2(11Z,14Z)); catalyst: Diacylglycerol O-acyltransferase 1 (DGAT1)

## Linked pathways
Glycolysis via Dihydroxyacetone phosphate

## References
PMID 18238778, PMID 21873652, PMID 16214399, PMID 8944226, PMID 24549054, PMID 7772607, PMID 14702039, PMID 17974005

Pathway: De Novo Triacylglycerol Biosynthesis TG(18:1(9Z)/18:1(11Z)/20:2(11Z,14Z)) (SMP0033144, PW034046)